Pathway: Microbial metabolism in diverse environments - Harpia harpyja (harpy eagle)
KEGG pathway hhar01120
Organism: Harpia harpyja (harpy eagle) (Eukaryotes > Animals > Birds > Accipitriformes)
The steps and any description are KEGG's general ones. This genome's genes are matched to them by orthology.
Only part of this genome's gene assignments is listed here.
Class: Pathway map

[Pentose phosphate pathway (Pentose phosphate cycle) (module M00004, complete in this genome)]
Step 1: beta-D-Glucose 6-phosphate <=> D-Glucono-1,5-lactone 6-phosphate. beta-D-Glucose 6-phosphate + NADP+ <=> D-Glucono-1,5-lactone 6-phosphate + NADPH + H+ (R02736, EC 1.1.1.363, 1.1.1.49). Catalysed by hexose-6-phosphate dehydrogenase: H6PD (128144107).
Step 2: D-Glucono-1,5-lactone 6-phosphate <=> 6-Phospho-D-gluconate. D-Glucono-1,5-lactone 6-phosphate + H2O <=> 6-Phospho-D-gluconate (R02035, EC 3.1.1.31). Catalysed by 6-phosphogluconolactonase: PGLS (128147511).
Step 3: 6-Phospho-D-gluconate <=> D-Ribulose 5-phosphate. 6-Phospho-D-gluconate + NADP+ <=> D-Ribulose 5-phosphate + CO2 + NADPH + H+ (R01528, EC 1.1.1.44). Catalysed by 6-phosphogluconate dehydrogenase: PGD (128143931). Alternatively: 6-Phospho-D-gluconate + NAD+ <=> D-Ribulose 5-phosphate + CO2 + NADH + H+ (R10221, EC 1.1.1.343). Catalysed by 6-phosphogluconate dehydrogenase: PGD.
Step 4: D-Ribulose 5-phosphate <=> D-Xylulose 5-phosphate (R01529, EC 5.1.3.1). Catalysed by ribulose-phosphate 3-epimerase: RPE (128144506).
Step 5: From the product of step 3: D-Ribulose 5-phosphate <=> D-Ribose 5-phosphate. D-Ribose 5-phosphate <=> D-Ribulose 5-phosphate (R01056, EC 5.3.1.6). Catalysed by ribose 5-phosphate isomerase A: RPIA (128138972).
Step 6: D-Ribose 5-phosphate + D-Xylulose 5-phosphate <=> Sedoheptulose 7-phosphate + D-Glyceraldehyde 3-phosphate. Sedoheptulose 7-phosphate + D-Glyceraldehyde 3-phosphate <=> D-Ribose 5-phosphate + D-Xylulose 5-phosphate (R01641, EC 2.2.1.1). Catalysed by transketolase: TKT (128137779).
Step 7: Sedoheptulose 7-phosphate + D-Glyceraldehyde 3-phosphate <=> D-Erythrose 4-phosphate + D-Fructose 6-phosphate (R08575, EC 2.2.1.2). Catalysed by transaldolase: TALDO1 (128153104).
Step 8: D-Erythrose 4-phosphate + D-Xylulose 5-phosphate <=> D-Fructose 6-phosphate + D-Glyceraldehyde 3-phosphate. D-Fructose 6-phosphate + D-Glyceraldehyde 3-phosphate <=> D-Erythrose 4-phosphate + D-Xylulose 5-phosphate (R01067, EC 2.2.1.1). Catalysed by transketolase: TKT.
Step 9: D-Fructose 6-phosphate <=> alpha-D-Glucose 6-phosphate. alpha-D-Glucose 6-phosphate <=> D-Fructose 6-phosphate (R13199, EC 5.3.1.9). Catalysed by glucose-6-phosphate isomerase: GPI (128145923).
Step 10: alpha-D-Glucose 6-phosphate <=> beta-D-Glucose 6-phosphate (R02739, EC 5.3.1.9). Catalysed by glucose-6-phosphate isomerase: GPI.

[Reductive pentose phosphate cycle (Calvin cycle) (module M00165, partly present)]
Step 1: CO2 + D-Ribulose 1,5-bisphosphate <=> 3-Phospho-D-glycerate. Reaction R00024.
Step 2: 3-Phospho-D-glycerate <=> 3-Phospho-D-glyceroyl phosphate. ATP + 3-Phospho-D-glycerate <=> ADP + 3-Phospho-D-glyceroyl phosphate (R01512, EC 2.7.2.3). Catalysed by phosphoglycerate kinase: PGK1 (128153829).
Step 3: 3-Phospho-D-glyceroyl phosphate <=> D-Glyceraldehyde 3-phosphate. D-Glyceraldehyde 3-phosphate + Orthophosphate + NAD+ <=> 3-Phospho-D-glyceroyl phosphate + NADH + H+ (R01061, EC 1.2.1.12). Catalysed by glyceraldehyde 3-phosphate dehydrogenase (phosphorylating): GAPDH (128144874).
Step 4: D-Glyceraldehyde 3-phosphate <=> Glycerone phosphate (R01015, EC 5.3.1.1). Catalysed by triosephosphate isomerase (TIM): TPI1 (128145218).
Step 5: D-Glyceraldehyde 3-phosphate + Glycerone phosphate <=> D-Fructose 1,6-bisphosphate. D-Fructose 1,6-bisphosphate <=> Glycerone phosphate + D-Glyceraldehyde 3-phosphate (R01068, EC 4.1.2.13). Catalysed by fructose-bisphosphate aldolase, class I: 128136020, ALDOB (128136825), ALDOC (128148901).
Step 6: D-Fructose 1,6-bisphosphate <=> D-Fructose 6-phosphate. Reaction R00762.
Step 7: D-Fructose 6-phosphate + D-Glyceraldehyde 3-phosphate <=> D-Erythrose 4-phosphate + D-Xylulose 5-phosphate. Reaction R01067 (TKT), as in step 8 of module M00004.
Step 8: D-Erythrose 4-phosphate + Glycerone phosphate <=> Sedoheptulose 1,7-bisphosphate. Sedoheptulose 1,7-bisphosphate <=> Glycerone phosphate + D-Erythrose 4-phosphate (R01829, EC 4.1.2.13). Catalysed by fructose-bisphosphate aldolase, class I: 128136020, ALDOB, ALDOC.
Step 9: From the product of step 7: D-Erythrose 4-phosphate + D-Fructose 6-phosphate <=> Sedoheptulose 7-phosphate + D-Glyceraldehyde 3-phosphate. Reaction R08575 (TALDO1), as in step 7 of module M00004.
Step 10: From the product of step 8: Sedoheptulose 1,7-bisphosphate <=> Sedoheptulose 7-phosphate. Reaction R01845.
Step 11: Sedoheptulose 7-phosphate + D-Glyceraldehyde 3-phosphate <=> D-Ribose 5-phosphate + D-Xylulose 5-phosphate. Reaction R01641 (TKT), as in step 6 of module M00004.
Step 12: D-Ribose 5-phosphate <=> D-Ribulose 5-phosphate. Reaction R01056 (RPIA), as in step 5 of module M00004.
Step 13: From the product of step 11: D-Xylulose 5-phosphate <=> D-Ribulose 5-phosphate. Reaction R01529 (RPE), as in step 4 of module M00004.
Step 14: D-Ribulose 5-phosphate <=> D-Ribulose 1,5-bisphosphate. Reaction R01523.

[Further reactions]
  Acetyl-CoA <=> Malonyl-CoA. ATP + Acetyl-CoA + HCO3- <=> ADP + Orthophosphate + Malonyl-CoA (R00742, EC 6.4.1.2). Catalysed by acetyl-CoA carboxylase / biotin carboxylase 2: ACACB (128146253); acetyl-CoA carboxylase / biotin carboxylase 1: ACACA (128149329).
  3-Hydroxypropionyl-CoA <=> Propenoyl-CoA. 3-Hydroxypropionyl-CoA <=> Propenoyl-CoA + H2O (R03045, EC 4.2.1.17). Catalysed by enoyl-CoA hydratase: ECHS1 (128146837); enoyl-CoA hydratase / 3-hydroxyacyl-CoA dehydrogenase / 3,2-trans-enoyl-CoA isomerase: EHHADH (128149283); enoyl-CoA hydratase / long-chain 3-hydroxyacyl-CoA dehydrogenase: HADHA (128151710).
  Propanoyl-CoA <=> (S)-Methylmalonyl-CoA. ATP + Propanoyl-CoA + HCO3- <=> ADP + Orthophosphate + (S)-Methylmalonyl-CoA (R01859, EC 6.4.1.3). Catalysed by propionyl-CoA carboxylase alpha subunit: PCCA (128141136); propionyl-CoA carboxylase beta subunit: PCCB (128149145).
  (S)-Methylmalonyl-CoA <=> (R)-Methylmalonyl-CoA. (R)-Methylmalonyl-CoA <=> (S)-Methylmalonyl-CoA (R02765, EC 5.1.99.1). Catalysed by methylmalonyl-CoA/ethylmalonyl-CoA epimerase: MCEE (128150775).
  (R)-Methylmalonyl-CoA <=> Succinyl-CoA (R00833, EC 5.4.99.2). Catalysed by methylmalonyl-CoA mutase: MMUT (128151788).
  Succinate <=> Fumarate. Quinone + Succinate <=> Hydroquinone + Fumarate (R02164, EC 1.3.5.1). Catalysed by succinate dehydrogenase (ubiquinone) flavoprotein subunit: SDHA (128142054); succinate dehydrogenase (ubiquinone) iron-sulfur subunit: SDHB (128144114); succinate dehydrogenase (ubiquinone) cytochrome b560 subunit: SDHC (128145949); succinate dehydrogenase (ubiquinone) membrane anchor subunit: SDHD (128141620).
  Fumarate <=> (S)-Malate. (S)-Malate <=> Fumarate + H2O (R01082, EC 4.2.1.2). Catalysed by fumarate hydratase, class II: FH (128142018).
  Crotonoyl-CoA <=> (S)-3-Hydroxybutanoyl-CoA. (S)-3-Hydroxybutanoyl-CoA <=> Crotonoyl-CoA + H2O (R03026, EC 4.2.1.17). Catalysed by enoyl-CoA hydratase: ECHS1; enoyl-CoA hydratase / 3-hydroxyacyl-CoA dehydrogenase / 3,2-trans-enoyl-CoA isomerase: EHHADH; enoyl-CoA hydratase / long-chain 3-hydroxyacyl-CoA dehydrogenase: HADHA.
  (S)-3-Hydroxybutanoyl-CoA <=> Acetoacetyl-CoA. (S)-3-Hydroxybutanoyl-CoA + NAD+ <=> Acetoacetyl-CoA + NADH + H+ (R01975, EC 1.1.1.35). Catalysed by 3-hydroxyacyl-CoA dehydrogenase: HADH (128135800); enoyl-CoA hydratase / 3-hydroxyacyl-CoA dehydrogenase / 3,2-trans-enoyl-CoA isomerase: EHHADH.
  Acetoacetyl-CoA <=> Acetyl-CoA. 2 Acetyl-CoA <=> CoA + Acetoacetyl-CoA (R00238, EC 2.3.1.9). Catalysed by acetyl-CoA C-acetyltransferase: ACAT2 (128140648), ACAT1 (128153252).
  Pyruvate <=> Oxaloacetate. ATP + Pyruvate + HCO3- <=> ADP + Orthophosphate + Oxaloacetate (R00344, EC 6.4.1.1). Catalysed by pyruvate carboxylase: 128138037, PC (128138039).
  Oxaloacetate <=> (S)-Malate. (S)-Malate + NAD+ <=> Oxaloacetate + NADH + H+ (R00342, EC 1.1.1.37). Catalysed by malate dehydrogenase: MDH1 (128140472); malate dehydrogenase: MDH2 (128149259).
  2-Oxoglutarate <=> Isocitrate. Isocitrate + NADP+ <=> 2-Oxoglutarate + CO2 + NADPH + H+ (R00267, EC 1.1.1.42). Catalysed by isocitrate dehydrogenase: IDH1 (128143732), IDH2 (128151424).
  Isocitrate <=> cis-Aconitate. Isocitrate <=> cis-Aconitate + H2O (R01900, EC 4.2.1.3). Catalysed by aconitate hydratase: ACO1 (128136511), ACO2 (128143613).
  cis-Aconitate <=> Citrate. Citrate <=> cis-Aconitate + H2O (R01325, EC 4.2.1.3). Catalysed by aconitate hydratase: ACO1, ACO2.
  Citrate <=> Acetyl-CoA. ATP + Citrate + CoA <=> ADP + Orthophosphate + Acetyl-CoA + Oxaloacetate (R00352, EC 2.3.3.8). Catalysed by ATP citrate (pro-S)-lyase: ACLY (128140981).
  (2S)-Ethylmalonyl-CoA <=> (2R)-Ethylmalonyl-CoA (R09979, EC 5.1.99.1). Catalysed by methylmalonyl-CoA/ethylmalonyl-CoA epimerase: MCEE.
  Oxaloacetate + Acetyl-CoA <=> Citrate. Citrate + CoA <=> Acetyl-CoA + H2O + Oxaloacetate (R00351, EC 2.3.3.1). Catalysed by citrate synthase: CS (128152109).
  Isocitrate <=> Oxalosuccinate. Isocitrate + NADP+ <=> Oxalosuccinate + NADPH + H+ (R01899, EC 1.1.1.42). Catalysed by isocitrate dehydrogenase: IDH1, IDH2.
  Oxalosuccinate <=> 2-Oxoglutarate. Oxalosuccinate <=> 2-Oxoglutarate + CO2 (R00268, EC 1.1.1.42). Catalysed by isocitrate dehydrogenase: IDH1, IDH2.
  2-Oxoglutarate <=> L-Glutamate. L-Glutamate + NADP+ + H2O <=> 2-Oxoglutarate + Ammonia + NADPH + H+ (R00248, EC 1.4.1.3). Catalysed by glutamate dehydrogenase (NAD(P)+): 128134359, GLUD1 (128146898).
  Glutaryl-CoA <=> Crotonoyl-CoA. Glutaryl-CoA + Electron-transferring flavoprotein <=> Crotonoyl-CoA + Reduced electron-transferring flavoprotein + CO2 (R02488, EC 1.3.8.6). Catalysed by glutaryl-CoA dehydrogenase: GCDH (128146998).
  L-2-Aminoadipate <=> 2-Oxoadipate. L-2-Aminoadipate + 2-Oxoglutarate <=> 2-Oxoadipate + L-Glutamate (R01939, EC 2.6.1.39). Catalysed by kynurenine/2-aminoadipate aminotransferase: AADAT (128137852).
  Glycine <=> L-Serine. 5,10-Methylenetetrahydrofolate + Glycine + H2O <=> Tetrahydrofolate + L-Serine (R00945, EC 2.1.2.1). Catalysed by glycine hydroxymethyltransferase: SHMT1 (128134642), SHMT2 (128151994).
  L-Serine <=> Hydroxypyruvate. L-Serine + Glyoxylate <=> Hydroxypyruvate + Glycine (R00588, EC 2.6.1.45). Catalysed by alanine-glyoxylate transaminase / serine-glyoxylate transaminase / serine-pyruvate transaminase: AGXT (128149090).
  Hydroxypyruvate <=> D-Glycerate. D-Glycerate + NAD+ <=> Hydroxypyruvate + NADH + H+ (R01388, EC 1.1.1.81). Catalysed by glyoxylate/hydroxypyruvate reductase: GRHPR (128137514).
  D-Glycerate <=> 2-Phospho-D-glycerate. D-Glycerate + ATP <=> 2-Phospho-D-glycerate + ADP (R08572, EC 2.7.1.165). Catalysed by glycerate 2-kinase: GLYCTK (128137018).
  2-Phospho-D-glycerate <=> Phosphoenolpyruvate. 2-Phospho-D-glycerate <=> Phosphoenolpyruvate + H2O (R00658, EC 4.2.1.11). Catalysed by enolase 1/2/3: ENO3 (128138311), ENO1 (128144016), ENO2 (128145214).
  5-Carboxy-2-pentenoyl-CoA <=> (3S)-3-Hydroxyadipyl-CoA. 5-Carboxy-2-pentenoyl-CoA + H2O <=> (3S)-3-Hydroxyadipyl-CoA (R06942, EC 4.2.1.17). Catalysed by enoyl-CoA hydratase: ECHS1; enoyl-CoA hydratase / 3-hydroxyacyl-CoA dehydrogenase / 3,2-trans-enoyl-CoA isomerase: EHHADH; enoyl-CoA hydratase / long-chain 3-hydroxyacyl-CoA dehydrogenase: HADHA.
  (3S)-3-Hydroxyadipyl-CoA <=> 3-Oxoadipyl-CoA. (3S)-3-Hydroxyadipyl-CoA + NAD+ <=> 3-Oxoadipyl-CoA + NADH + H+ (R06941, EC 1.1.1.35). Catalysed by 3-hydroxyacyl-CoA dehydrogenase: HADH; enoyl-CoA hydratase / 3-hydroxyacyl-CoA dehydrogenase / 3,2-trans-enoyl-CoA isomerase: EHHADH.
  Oxaloacetate <=> L-Aspartate. L-Aspartate + 2-Oxoglutarate <=> Oxaloacetate + L-Glutamate (R00355, EC 2.6.1.1). Catalysed by aspartate aminotransferase, cytoplasmic: GOT1 (128147083); aspartate aminotransferase, mitochondrial: GOT2 (128145718).
  Pyruvate <=> L-Alanine. L-Alanine + 2-Oxoglutarate <=> Pyruvate + L-Glutamate (R00258, EC 2.6.1.2). Catalysed by alanine transaminase: 128141745, GPT (128142139), GPT2 (128146314).
  Acetate <=> Acetyl-CoA. ATP + Acetate + CoA <=> AMP + Diphosphate + Acetyl-CoA (R00235, EC 6.2.1.1). Catalysed by acetyl-CoA synthetase: 128139790, ACSS2 (128143045), ACSS1 (128150511).
  Formate + Tetrahydrofolate <=> 10-Formyltetrahydrofolate. Tetrahydrofolate + Formate + ATP <=> ADP + Orthophosphate + 10-Formyltetrahydrofolate (R00943, EC 6.3.4.3). Catalysed by methylenetetrahydrofolate dehydrogenase (NADP+) / methenyltetrahydrofolate cyclohydrolase / formyltetrahydrofolate synthetase: MTHFD1 (128140040).
  10-Formyltetrahydrofolate <=> 5,10-Methenyltetrahydrofolate. 5,10-Methenyltetrahydrofolate + H2O <=> 10-Formyltetrahydrofolate + H+ (R01655, EC 3.5.4.9). Catalysed by methylenetetrahydrofolate dehydrogenase (NADP+) / methenyltetrahydrofolate cyclohydrolase / formyltetrahydrofolate synthetase: MTHFD1.
  5,10-Methenyltetrahydrofolate <=> 5,10-Methylenetetrahydrofolate. 5,10-Methylenetetrahydrofolate + NADP+ <=> 5,10-Methenyltetrahydrofolate + NADPH (R01220, EC 1.5.1.5). Catalysed by methylenetetrahydrofolate dehydrogenase (NADP+) / methenyltetrahydrofolate cyclohydrolase / formyltetrahydrofolate synthetase: MTHFD1.
  (2R)-3-Sulfolactate <=> 3-Sulfopyruvate. (2R)-3-Sulfolactate + NAD+ <=> 3-Sulfopyruvate + NADH + H+ (R07136, EC 1.1.1.37). Catalysed by malate dehydrogenase: MDH1; malate dehydrogenase: MDH2.
  3-Oxopropanoate <=> Acetyl-CoA. 3-Oxopropanoate + CoA + NAD+ <=> Acetyl-CoA + CO2 + NADH + H+ (R00705, EC 1.2.1.18, 1.2.1.27). Catalysed by malonate-semialdehyde dehydrogenase (acetylating) / methylmalonate-semialdehyde dehydrogenase: ALDH6A1 (128139785).
  3-Oxopropanoate <=> Acetyl-CoA. 3-Oxopropanoate + CoA + NADP+ <=> Acetyl-CoA + CO2 + NADPH + H+ (R00706, EC 1.2.1.18). Catalysed by malonate-semialdehyde dehydrogenase (acetylating) / methylmalonate-semialdehyde dehydrogenase: ALDH6A1.
  Glycerone <=> Glycerone phosphate. ATP + Glycerone <=> ADP + Glycerone phosphate (R01011, EC 2.7.1.29). Catalysed by triose/dihydroxyacetone kinase / FAD-AMP lyase (cyclizing): TKFC (128153092).
  D-Fructose 6-phosphate <=> D-Fructose 1,6-bisphosphate. ATP + D-Fructose 6-phosphate <=> ADP + D-Fructose 1,6-bisphosphate (R00756, EC 2.7.1.11). Catalysed by 6-phosphofructokinase 1: PFKL (128149361), PFKP (128150242), PFKM (128151732).
  (S)-Malate <=> Pyruvate + CO2. (S)-Malate + NADP+ <=> Pyruvate + CO2 + NADPH + H+ (R00216, EC 1.1.1.40). Catalysed by malate dehydrogenase (oxaloacetate-decarboxylating)(NADP+): ME1 (128139367), ME3 (128153480).
  Sulfate <=> Adenylyl sulfate. ATP + Sulfate <=> Diphosphate + Adenylyl sulfate (R00529, EC 2.7.7.4). Catalysed by 3'-phosphoadenosine 5'-phosphosulfate synthase: PAPSS1 (128135844), PAPSS2 (128146842).
  Adenylyl sulfate <=> 3'-Phosphoadenylyl sulfate. ATP + Adenylyl sulfate <=> ADP + 3'-Phosphoadenylyl sulfate (R00509, EC 2.7.1.25). Catalysed by 3'-phosphoadenosine 5'-phosphosulfate synthase: PAPSS1, PAPSS2.
  Acetaldehyde <=> Acetate. Acetaldehyde + NAD+ + H2O <=> Acetate + NADH + H+ (R00710, EC 1.2.1.3). Catalysed by aldehyde dehydrogenase (NAD+): ALDH2 (128145433), 128148729, 128149155; aldehyde dehydrogenase family 9 member A1: ALDH9A1 (128147711); aldehyde dehydrogenase family 7 member A1: ALDH7A1 (128136378).
  Ethylene oxide <=> Ethylene glycol. Ethylene oxide + H2O <=> Ethylene glycol (R05842, EC 3.3.2.10). Catalysed by soluble epoxide hydrolase / lipid-phosphate phosphatase: EPHX2 (128152046).
  Glycolate <=> Glyoxylate. Glycolate + NADP+ <=> Glyoxylate + NADPH + H+ (R00465, EC 1.1.1.79). Catalysed by glyoxylate/hydroxypyruvate reductase: GRHPR.
  Glycolate <=> Glyoxylate. Glycolate + Oxygen <=> Glyoxylate + Hydrogen peroxide (R00475, EC 1.1.3.15). Catalysed by (S)-2-hydroxy-acid oxidase: HAO1 (128140404), HAO2 (128145230).
  Succinate <=> Succinyl-CoA. ITP + Succinate + CoA <=> IDP + Orthophosphate + Succinyl-CoA (R00727, EC 6.2.1.4). Catalysed by succinyl-CoA synthetase alpha subunit: SUCLG1 (128138973); succinyl-CoA synthetase beta subunit: SUCLG2 (128137099), SUCLA2 (128141420).
  Fumarate + Acetoacetate <=> 4-Fumarylacetoacetate. Acetoacetate + Fumarate <=> 4-Fumarylacetoacetate + H2O (R01364, EC 3.7.1.2). Catalysed by fumarylacetoacetase: FAH (128151233).
  Pyruvate <=> Phosphoenolpyruvate. ATP + Pyruvate <=> ADP + Phosphoenolpyruvate (R00200, EC 2.7.1.40). Catalysed by pyruvate kinase: PKM (128150901).
  Pyruvate <=> Acetyl-CoA. Pyruvate + CoA + NAD+ <=> Acetyl-CoA + CO2 + NADH + H+ (R00209, EC 1.2.1.104). Catalysed by pyruvate dehydrogenase E1 component subunit alpha: PDHA1 (128144871); pyruvate dehydrogenase E1 component subunit beta: PDHB (128136421); dihydrolipoyl dehydrogenase: DLD (128142711); pyruvate dehydrogenase E2 component (dihydrolipoyllysine-residue acetyltransferase): DLAT (128141612).
  Succinate semialdehyde <=> Succinate. Succinate semialdehyde + NAD+ + H2O <=> Succinate + NADH + H+ (R00713, EC 1.2.1.24). Catalysed by succinate-semialdehyde dehydrogenase: ALDH5A1 (128148924).
  Oxaloacetate <=> Phosphoenolpyruvate. GTP + Oxaloacetate <=> GDP + Phosphoenolpyruvate + CO2 (R00431, EC 4.1.1.32). Catalysed by phosphoenolpyruvate carboxykinase (GTP): PCK2 (128138270), PCK1 (128141050).
  Oxaloacetate <=> Phosphoenolpyruvate. ITP + Oxaloacetate <=> IDP + Phosphoenolpyruvate + CO2 (R00726, EC 4.1.1.32). Catalysed by phosphoenolpyruvate carboxykinase (GTP): PCK2, PCK1.
  L-Glutamate <=> 2-Oxoglutarate. L-Glutamate + NAD+ + H2O <=> 2-Oxoglutarate + Ammonia + NADH + H+ (R00243, EC 1.4.1.3). Catalysed by glutamate dehydrogenase (NAD(P)+): 128134359, GLUD1.
  2-Oxoglutarate <=> Succinyl-CoA. 2-Oxoglutarate + CoA + NAD+ <=> Succinyl-CoA + CO2 + NADH + H+ (R08549, EC 1.2.1.105). Catalysed by 2-oxoglutarate dehydrogenase E1 component: OGDHL (128147274), OGDH (128150218); dihydrolipoyl dehydrogenase: DLD; 2-oxoglutarate dehydrogenase E2 component (dihydrolipoamide succinyltransferase): DLST (128139807).
  L-Glutamate <=> 4-Aminobutanoate. L-Glutamate <=> 4-Aminobutanoate + CO2 (R00261, EC 4.1.1.15). Catalysed by glutamate decarboxylase: GAD1 (128143907), GAD2 (128149399).
  4-Aminobutanoate <=> Succinate semialdehyde. 4-Aminobutanoate + 2-Oxoglutarate <=> Succinate semialdehyde + L-Glutamate (R01648, EC 2.6.1.19). Catalysed by 4-aminobutyrate aminotransferase / (S)-3-amino-2-methylpropionate transaminase: ABAT (128135013).
  L-Glutamate <=> L-Glutamyl-tRNA(Glu). tRNA(Glu) + L-Glutamate + ATP <=> L-Glutamyl-tRNA(Glu) + Diphosphate + AMP (R05578, EC 6.1.1.17). Catalysed by glutamyl-tRNA synthetase: EARS2 (128134945); bifunctional glutamyl/prolyl-tRNA synthetase: EPRS1 (128149836).
  5-Aminolevulinate <=> Porphobilinogen. 2 5-Aminolevulinate <=> Porphobilinogen + 2 H2O (R00036, EC 4.2.1.24). Catalysed by porphobilinogen synthase: ALAD (128154374).
  Porphobilinogen <=> Hydroxymethylbilane. 4 Porphobilinogen + H2O <=> Hydroxymethylbilane + 4 Ammonia (R00084, EC 2.5.1.61). Catalysed by hydroxymethylbilane synthase: HMBS (128140301).
  Hydroxymethylbilane <=> Uroporphyrinogen III. Hydroxymethylbilane <=> Uroporphyrinogen III + H2O (R03165, EC 4.2.1.75). Catalysed by uroporphyrinogen-III synthase: UROS (128146784).
  Isocitrate <=> 2-Oxoglutarate. Isocitrate + NAD+ <=> 2-Oxoglutarate + CO2 + NADH + H+ (R00709, EC 1.1.1.41). Catalysed by isocitrate dehydrogenase (NAD+): IDH3G (128137990), IDH3B (128139034), IDH3A (128150851).
  3-Phospho-D-glycerate <=> 3-Phosphonooxypyruvate. 3-Phospho-D-glycerate + NAD+ <=> 3-Phosphonooxypyruvate + NADH + H+ (R01513, EC 1.1.1.95). Catalysed by D-3-phosphoglycerate dehydrogenase / 2-oxoglutarate reductase: PHGDH (128147783).
  D-Ribose 5-phosphate <=> 5-Phospho-alpha-D-ribose 1-diphosphate. ATP + D-Ribose 5-phosphate <=> AMP + 5-Phospho-alpha-D-ribose 1-diphosphate (R01049, EC 2.7.6.1). Catalysed by ribose-phosphate pyrophosphokinase: PRPS2 (128135075), PRPS1 (128153937).
  L-Pipecolate <=> (S)-2,3,4,5-Tetrahydropyridine-2-carboxylate. L-Pipecolate + Oxygen <=> (S)-2,3,4,5-Tetrahydropyridine-2-carboxylate + Hydrogen peroxide (R02204, EC 1.5.3.7). Catalysed by sarcosine oxidase / L-pipecolate oxidase: PIPOX (128148707).
  L-2-Aminoadipate 6-semialdehyde <=> L-2-Aminoadipate. L-2-Aminoadipate 6-semialdehyde + NAD+ + H2O <=> L-2-Aminoadipate + NADH + H+ (R03102, EC 1.2.1.31). Catalysed by aldehyde dehydrogenase family 7 member A1: ALDH7A1.
  L-2-Aminoadipate 6-semialdehyde <=> L-2-Aminoadipate. L-2-Aminoadipate 6-semialdehyde + NADP+ + H2O <=> L-2-Aminoadipate + NADPH + H+ (R03103, EC 1.2.1.31). Catalysed by aldehyde dehydrogenase family 7 member A1: ALDH7A1.
  L-Serine <=> 5,10-Methylenetetrahydromethanopterin. L-Serine + 5,6,7,8-Tetrahydromethanopterin <=> 5,10-Methylenetetrahydromethanopterin + Glycine + H2O (R09099, EC 2.1.2.1). Catalysed by glycine hydroxymethyltransferase: SHMT1, SHMT2.
  2-Phospho-D-glycerate <=> 3-Phospho-D-glycerate (R01518, EC 5.4.2.11). Catalysed by 2,3-bisphosphoglycerate-dependent phosphoglycerate mutase: PGAM1 (128147071); bisphosphoglycerate/phosphoglycerate mutase: BPGM (128143482).
  alpha-D-Glucose 6-phosphate <=> beta-D-Fructose 6-phosphate (R02740, EC 5.3.1.9). Catalysed by glucose-6-phosphate isomerase: GPI.
  Homogentisate <=> 4-Maleylacetoacetate. Homogentisate + Oxygen <=> 4-Maleylacetoacetate (R02519, EC 1.13.11.5). Catalysed by homogentisate 1,2-dioxygenase: HGD (128145300).
  4-Maleylacetoacetate <=> 4-Fumarylacetoacetate (R03181, EC 5.2.1.2). Catalysed by maleylacetoacetate isomerase: GSTZ1 (128139838).
  3-Fumarylpyruvate <=> Fumarate + Pyruvate. 3-Fumarylpyruvate + H2O <=> Fumarate + Pyruvate (R01085, EC 3.7.1.5). Catalysed by acylpyruvate hydrolase: FAHD1 (128134607).
  Gentisate aldehyde <=> 2,5-Dihydroxybenzoate. 2,5-Dihydroxybenzoate + Hydrogen peroxide <=> Gentisate aldehyde + Oxygen + H2O (R02657, EC 1.2.3.1). Catalysed by aldehyde oxidase: AOX1 (128143815).
  S-(Hydroxymethyl)glutathione <=> S-Formylglutathione. S-(Hydroxymethyl)glutathione + NAD+ <=> S-Formylglutathione + NADH + H+ (R06983, EC 1.1.1.284). Catalysed by S-(hydroxymethyl)glutathione dehydrogenase / alcohol dehydrogenase: 128136396.
  S-Formylglutathione <=> Formate. S-Formylglutathione + H2O <=> Formate + Glutathione (R00527, EC 3.1.2.12). Catalysed by S-formylglutathione hydrolase: ESD (128141415).
  5-Methyltetrahydrofolate <=> 5,10-Methylenetetrahydrofolate. 5-Methyltetrahydrofolate + NADP+ <=> 5,10-Methylenetetrahydrofolate + NADPH + H+ (R01224, EC 1.5.1.53). Catalysed by methylenetetrahydrofolate reductase (NADPH): MTHFR (128144633).
  D-Gluconic acid <=> 6-Phospho-D-gluconate. ATP + D-Gluconic acid <=> ADP + 6-Phospho-D-gluconate (R01737, EC 2.7.1.12). Catalysed by gluconokinase: IDNK (128137588).
  Xanthine <=> Urate. Xanthine + NAD+ + H2O <=> Urate + NADH + H+ (R02103, EC 1.17.1.4). Catalysed by xanthine dehydrogenase/oxidase: XDH (128150532).
  Urate <=> 5-Hydroxyisourate. Urate + Oxygen + H2O <=> 5-Hydroxyisourate + Hydrogen peroxide (R02106, EC 1.7.3.3). Catalysed by urate oxidase: 128147769.
  Ammonia <=> L-Glutamine. ATP + L-Glutamate + Ammonia <=> ADP + Orthophosphate + L-Glutamine (R00253, EC 6.3.1.2). Catalysed by glutamine synthetase: GLUL (128147870), 128154637.
  1,3,7-Trimethyluric acid <=> 3,6,8-Trimethylallantoin. 1,3,7-Trimethyluric acid + Oxygen + 2 H2O <=> 3,6,8-Trimethylallantoin + CO2 + Hydrogen peroxide (R07981, EC 1.7.3.3). Catalysed by urate oxidase: 128147769.
  3'-Phosphoadenylyl sulfate <=> Adenylyl sulfate. 3'-Phosphoadenylyl sulfate + H2O <=> Adenylyl sulfate + Orthophosphate (R00508, EC 3.1.3.7). Catalysed by 3'(2'), 5'-bisphosphate nucleotidase: BPNT1 (128150227); Golgi-resident PAP phosphatase: BPNT2 (128142014).
  Sulfite <=> Sulfate. Sulfite + Oxygen + H2O <=> Sulfate + Hydrogen peroxide (R00533, EC 1.8.3.1). Catalysed by sulfite oxidase: SUOX (128152104).
  Hydrogen sulfide <=> S-Sulfanylglutathione. Hydrogen sulfide + Glutathione + Quinone <=> S-Sulfanylglutathione + Hydroquinone (R11929, EC 1.8.5.8). Catalysed by eukaryotic sulfide quinone oxidoreductase: SQOR (128150963).
  Thiosulfate <=> Sulfite. Thiosulfate + Cyanide ion <=> Sulfite + Thiocyanate (R01931, EC 2.8.1.1). Catalysed by thiosulfate/3-mercaptopyruvate sulfurtransferase: MPST (128142789), TST (128142790).
  Carbamoyl phosphate <=> Ammonia + CO2. 2 ATP + Ammonia + CO2 + H2O <=> 2 ADP + Orthophosphate + Carbamoyl phosphate (R00149, EC 6.3.4.16). Catalysed by carbamoyl-phosphate synthase (ammonia): CPS1 (128144475).
  D-Glucose 1-phosphate <=> UDP-glucose. UTP + D-Glucose 1-phosphate <=> Diphosphate + UDP-glucose (R00289, EC 2.7.7.9). Catalysed by UTP--glucose-1-phosphate uridylyltransferase: UGP2 (128140470).
  UDP-glucose <=> UDP-glucuronate. UDP-glucose + H2O + 2 NAD+ <=> UDP-glucuronate + 2 NADH + 2 H+ (R00286, EC 1.1.1.22). Catalysed by UDPglucose 6-dehydrogenase: UGDH (128138768).
  O-Phospho-L-serine <=> L-Serine. O-Phospho-L-serine + H2O <=> L-Serine + Orthophosphate (R00582, EC 3.1.3.3). Catalysed by phosphoserine phosphatase: PSPH (128148704).
  Ethanol <=> Acetaldehyde. Ethanol + NADP+ <=> Acetaldehyde + NADPH + H+ (R00746, EC 1.1.1.2). Catalysed by alcohol dehydrogenase (NADP+): AKR1A1 (128147679).
  Ethanol <=> Acetaldehyde. Ethanol + NAD+ <=> Acetaldehyde + NADH + H+ (R00754, EC 1.1.1.1). Catalysed by S-(hydroxymethyl)glutathione dehydrogenase / alcohol dehydrogenase: 128136396.
  D-Fructose <=> D-Fructose 1-phosphate. ATP + D-Fructose <=> ADP + D-Fructose 1-phosphate (R00866, EC 2.7.1.3). Catalysed by ketohexokinase: KHK (128152173).
  D-Fructose 1-phosphate <=> Glycerone phosphate. D-Fructose 1-phosphate <=> Glycerone phosphate + D-Glyceraldehyde (R02568, EC 4.1.2.13). Catalysed by fructose-bisphosphate aldolase, class I: 128136020, ALDOB, ALDOC.
  alpha-D-Glucose <=> beta-D-Glucose (R01602, EC 5.1.3.3). Catalysed by aldose 1-epimerase: GALM (128139128).
  beta-D-Glucose <=> beta-D-Glucose 6-phosphate. ATP + beta-D-Glucose <=> ADP + beta-D-Glucose 6-phosphate (R01600, EC 2.7.1.1, 2.7.1.2). Catalysed by hexokinase: HK3 (128134351), HK1 (128146776); glucokinase: GCK (128149936).
  beta-D-Glucose <=> beta-D-Glucose 6-phosphate. beta-D-Glucose + ADP <=> beta-D-Glucose 6-phosphate + AMP (R09086, EC 2.7.1.147). Catalysed by ADP-dependent glucokinase: ADPGK (128150615).
  alpha-D-Glucose <=> alpha-D-Glucose 6-phosphate. ATP + alpha-D-Glucose <=> ADP + alpha-D-Glucose 6-phosphate (R01786, EC 2.7.1.1, 2.7.1.2). Catalysed by hexokinase: HK3, HK1; glucokinase: GCK.
  alpha-D-Glucose <=> alpha-D-Glucose 6-phosphate. alpha-D-Glucose + ADP <=> alpha-D-Glucose 6-phosphate + AMP (R09085, EC 2.7.1.147). Catalysed by ADP-dependent glucokinase: ADPGK.
  D-Glucose 1-phosphate <=> alpha-D-Glucose 6-phosphate (R00959, EC 5.4.2.2). Catalysed by phosphoglucomutase: PGM1 (128147663); phosphoglucomutase / phosphopentomutase: PGM2 (128138785).
  Butanoyl-CoA <=> Crotonoyl-CoA. Butanoyl-CoA + FAD <=> FADH2 + Crotonoyl-CoA (R01175, EC 1.3.8.1). Catalysed by butyryl-CoA dehydrogenase: ACADS (128145438).
  Benzoyl phosphate <=> Benzoate. Benzoyl phosphate + H2O <=> Benzoate + Orthophosphate (R01421, EC 3.6.1.7). Catalysed by acylphosphatase: ACYP2 (128140355).
  Pyridoxal <=> 4-Pyridoxate. Pyridoxal + Oxygen + H2O <=> 4-Pyridoxate + Hydrogen peroxide (R01709, EC 1.2.3.1). Catalysed by aldehyde oxidase: AOX1.
  Pyridoxamine <=> Pyridoxal. Pyridoxamine + H2O + Oxygen <=> Pyridoxal + Ammonia + Hydrogen peroxide (R01710, EC 1.4.3.5). Catalysed by pyridoxamine 5'-phosphate oxidase: PNPO (128140887).
  Pyridoxine <=> Pyridoxal. Pyridoxine + Oxygen <=> Pyridoxal + Hydrogen peroxide (R01711, EC 1.4.3.5). Catalysed by pyridoxamine 5'-phosphate oxidase: PNPO.
  L-Threonine <=> Glycine. L-Threonine <=> Glycine + Acetaldehyde (R00751, EC 4.1.2.48). Catalysed by threonine aldolase: 128151416.
  (S)-Lactate <=> Pyruvate. (S)-Lactate + NAD+ <=> Pyruvate + NADH + H+ (R00703, EC 1.1.1.27). Catalysed by L-lactate dehydrogenase: LDHB (128142626), 128152351.
  6-Hydroxyhexanoic acid <=> Adipate semialdehyde. 6-Hydroxyhexanoic acid + NADP+ <=> Adipate semialdehyde + NADPH + H+ (R05231, EC 1.1.1.2). Catalysed by alcohol dehydrogenase (NADP+): AKR1A1.
  3-Hydroxy-3-(4-methylpent-3-en-1-yl)glutaryl-CoA <=> 7-Methyl-3-oxo-6-octenoyl-CoA. 3-Hydroxy-3-(4-methylpent-3-en-1-yl)glutaryl-CoA <=> 7-Methyl-3-oxo-6-octenoyl-CoA + Acetate (R08090, EC 4.1.3.4). Catalysed by hydroxymethylglutaryl-CoA lyase: HMGCLL1 (128151690), HMGCL (128152760).
  3-Hydroxy-5-methylhex-4-enoyl-CoA <=> 5-Methyl-3-oxo-4-hexenoyl-CoA. 3-Hydroxy-5-methylhex-4-enoyl-CoA + NAD+ <=> 5-Methyl-3-oxo-4-hexenoyl-CoA + NADH + H+ (R08094, EC 1.1.1.35). Catalysed by 3-hydroxyacyl-CoA dehydrogenase: HADH.
  O-Phospho-L-serine <=> 3-Phosphonooxypyruvate. O-Phospho-L-serine + 2-Oxoglutarate <=> 3-Phosphonooxypyruvate + L-Glutamate (R04173, EC 2.6.1.52). Catalysed by phosphoserine aminotransferase: PSAT1 (128136929).
  Chloroacetaldehyde <=> Chloroacetic acid. Chloroacetaldehyde + NAD+ + H2O <=> Chloroacetic acid + NADH + H+ (R05286, EC 1.2.1.3). Catalysed by aldehyde dehydrogenase (NAD+): ALDH2, 128148729, 128149155.
  trans-3-Chloro-2-propene-1-ol <=> trans-3-Chloroallyl aldehyde. trans-3-Chloro-2-propene-1-ol + NAD+ <=> trans-3-Chloroallyl aldehyde + NADH + H+ (R05233, EC 1.1.1.1). Catalysed by S-(hydroxymethyl)glutathione dehydrogenase / alcohol dehydrogenase: 128136396.
  trans-3-Chloroallyl aldehyde <=> trans-3-Chloroacrylic acid. trans-3-Chloroallyl aldehyde + H2O <=> trans-3-Chloroacrylic acid + 2 H+ (R05237, EC 1.2.1.3). Catalysed by aldehyde dehydrogenase (NAD+): ALDH2, 128148729, 128149155.
  cis-3-Chloro-2-propene-1-ol <=> cis-3-Chloroallyl aldehyde. cis-3-Chloro-2-propene-1-ol + NAD+ <=> cis-3-Chloroallyl aldehyde + NADH + H+ (R05234, EC 1.1.1.1). Catalysed by S-(hydroxymethyl)glutathione dehydrogenase / alcohol dehydrogenase: 128136396.
  cis-3-Chloroallyl aldehyde <=> cis-3-Chloroacrylic acid. cis-3-Chloroallyl aldehyde + H2O <=> cis-3-Chloroacrylic acid + 2 H+ (R05238, EC 1.2.1.3). Catalysed by aldehyde dehydrogenase (NAD+): ALDH2, 128148729, 128149155.
  1-Hydroxymethylnaphthalene <=> 1-Naphthaldehyde. 1-Hydroxymethylnaphthalene + NAD+ <=> 1-Naphthaldehyde + NADH + H+ (R06917, EC 1.1.1.1). Catalysed by S-(hydroxymethyl)glutathione dehydrogenase / alcohol dehydrogenase: 128136396.
  (2-Naphthyl)methanol <=> 2-Naphthaldehyde. (2-Naphthyl)methanol + NAD+ <=> 2-Naphthaldehyde + NADH + H+ (R06927, EC 1.1.1.1). Catalysed by S-(hydroxymethyl)glutathione dehydrogenase / alcohol dehydrogenase: 128136396.
  Citronellyl-CoA <=> Geranoyl-CoA. Citronellyl-CoA + Acceptor <=> Geranoyl-CoA + Reduced acceptor (R08089, EC 1.3.99.-). Catalysed by citronellyl-CoA dehydrogenase: 128148325.
  L-Fuconate <=> 2-Dehydro-3-deoxy-L-fuconate. L-Fuconate <=> 2-Dehydro-3-deoxy-L-fuconate + H2O (R03688, EC 4.2.1.68). Catalysed by L-fuconate dehydratase: ENOSF1 (128142261).

[Other genes on the map]
  AMACR (128136957): alpha-methylacyl-CoA racemase [K01796; EC 5.1.99.4]
  PDHX (128139458): dihydrolipoamide dehydrogenase-binding protein of pyruvate dehydrogenase complex [K13997]

[Modules complete in this genome]
  Pentose phosphate pathway (Pentose phosphate cycle) (M00004)
  Pentose phosphate pathway, oxidative phase, glucose-6P => ribulose-5P (M00006)
  Pentose phosphate pathway, non-oxidative phase, fructose-6P => ribose-5P (M00007)
